One subsystem of 2702.164 (emmamglass/bacterialvaginosis_interactions), a genome-scale metabolic model of Gardnerella vaginalis: 3 reactions and 6 genes.
The model file names no subsystems; reactions are grouped by the subsystem or pathway that their identifiers have in BiGG, VMH, KEGG or MetaCyc, so a group may be only a fragment of its pathway.
Gene identifiers with a prefix, such as pacd:EGX94_09825, appear to be sequence matches in KEGG and can belong to other species.

1. Udp-N-Acetylmuramoyl-L-Alanyl-D-Glutamate:(L)-Meso-2,6-Diaminoheptanedioate Gamma-Ligase (Adp-Forming), EC 6.3.2.13
   meso-2,6-Diaminopimelate + UDP-N-acetylmuramoyl-L-alanyl-D-glutamate + ATP => UDP-N-acetylmuramoyl-L-alanyl-D-gamma-glutamyl-meso-2-6-diaminopimelate + ADP + Phosphate + H+  (cytosol)
   Genes: pacd:EGX94_09825 or blo:BL1356 or smur:BWP33_05770

2. UDP-N-acetylmuramoyl-L-alanyl-D-glutamyl-meso-2,6-diaminopimeloyl-D-alanyl-D-alanine synthetase, EC 6.3.2.10, 6.3.2.15
   Ala-Ala + ATP + UDP-N-acetylmuramoyl-L-alanyl-D-gamma-glutamyl-meso-2-6-diaminopimelate <=> UDP-N-acetylmuramoyl-L-alanyl-D-glutamyl-6-carboxy-L-lysyl-D-alanyl- D-alanine + ADP + Phosphate + H+  (cytosol)
   Genes: gvh:HMPREF9231_1087 or slac:SKTS_14590

3. N-Succinyl-LL-2,6-diaminoheptanedioate amidohydrolase, EC 3.5.1.18
   N-Succinyl-L-2,6-diaminopimelate + H2O <=> Succinate + LL-2,6-Diaminopimelate  (cytosol)
   Genes: sgo:SGO_0459

Genes: pacd:EGX94_09825, blo:BL1356, smur:BWP33_05770, gvh:HMPREF9231_1087, slac:SKTS_14590, sgo:SGO_0459

Subsystem: Lysine biosynthesis